One subsystem of F_prausnitzii_A2165 (cumbof/muODE), a genome-scale metabolic model of an organism or community that the file does not name: 39 reactions and 2 genes.

1. Succinyl-CoA:acetyl-CoA C-acyltransferase, EC 2.3.1.16, 2.3.1.9
   CoA + 3-Oxoadipyl-CoA → Acetyl-CoA + Succinyl-CoA  (cytosol)
   Genes: CP022479_1_355
   KEGG R00829; MetaNetX MNXR94967

2. Acetyl-CoA:acetyl-CoA C-acetyltransferase, EC 2.3.1.16, 2.3.1.9
   2 Acetyl-CoA ⇌ CoA + Acetoacetyl-CoA  (cytosol)
   Genes: CP022479_1_355
   KEGG R00238; MetaNetX MNXR95194

3. (S)-3-Hydroxybutanoyl-CoA:NAD+ oxidoreductase, EC 1.1.1.35
   NAD + (S)-3-Hydroxybutyryl-CoA ⇌ H+ + NADH + Acetoacetyl-CoA  (cytosol)
   Genes: CP022479_1_353
   KEGG R01975; MetaNetX MNXR100541

4. acetyl-CoA:propanoyl-CoA 2-C-acetyltransferase, EC 2.3.1.16, 2.3.1.9
   Acetyl-CoA + Propionyl-CoA ⇌ CoA + 2-Methylacetoacetyl-CoA  (cytosol)
   Genes: CP022479_1_355
   KEGG R00927; MetaNetX MNXR95195

5. butanoyl-CoA:acetyl-CoA C-butanoyltransferase, EC 2.3.1.16, 2.3.1.9
   Acetyl-CoA + Butyryl-CoA ⇌ CoA + 3-Oxohexanoyl-CoA  (cytosol)
   Genes: CP022479_1_355
   KEGG R01177; MetaNetX MNXR95196

6. (S)-Hydroxyhexanoyl-CoA:NAD+ oxidoreductase, EC 1.1.1.35
   NAD + (S)-Hydroxyhexanoyl-CoA ⇌ H+ + NADH + 3-Oxohexanoyl-CoA  (cytosol)
   Genes: CP022479_1_353
   KEGG R04748; MetaNetX MNXR100543

7. Octanoyl-CoA:acetyl-CoA C-acyltransferase, EC 2.3.1.16, 2.3.1.9
   Acetyl-CoA + Octanoyl-CoA ⇌ CoA + 3-Oxodecanoyl-CoA  (cytosol)
   Genes: CP022479_1_355
   KEGG R03778; MetaNetX MNXR95198

8. (S)-Hydroxydecanoyl-CoA:NAD+ oxidoreductase, EC 1.1.1.35
   NAD + (S)-Hydroxydecanoyl-CoA ⇌ H+ + NADH + 3-Oxodecanoyl-CoA  (cytosol)
   Genes: CP022479_1_353
   KEGG R04743; MetaNetX MNXR100545

9. myristoyl-CoA:acetylCoA C-myristoyltransferase, EC 2.3.1.16, 2.3.1.9
   Acetyl-CoA + Myristoyl-CoA ⇌ CoA + 3-Oxopalmitoyl-CoA  (cytosol)
   Genes: CP022479_1_355
   KEGG R03991; MetaNetX MNXR95203

10. (S)-3-Hydroxyhexadecanoyl-CoA:NAD+ oxidoreductase, EC 1.1.1.35
   NAD + (S)-3-Hydroxyhexadecanoyl-CoA ⇌ H+ + NADH + 3-Oxopalmitoyl-CoA  (cytosol)
   Genes: CP022479_1_353
   KEGG R04737; MetaNetX MNXR100548

11. Decanoyl-CoA:acetyl-CoA C-acyltransferase, EC 2.3.1.16, 2.3.1.9
   Acetyl-CoA + Decanoyl-CoA ⇌ CoA + 3-Oxododecanoyl-CoA  (cytosol)
   Genes: CP022479_1_355
   KEGG R04742; MetaNetX MNXR95200

12. (S)-3-Hydroxydodecanoyl-CoA:NAD+ oxidoreductase, EC 1.1.1.35
   NAD + (S)-3-Hydroxydodecanoyl-CoA ⇌ H+ + NADH + 3-Oxododecanoyl-CoA  (cytosol)
   Genes: CP022479_1_353
   KEGG R04741; MetaNetX MNXR100546

13. Hexanoyl-CoA:acetyl-CoA C-acyltransferase, EC 2.3.1.16, 2.3.1.9
   Acetyl-CoA + Hexanoyl-CoA ⇌ CoA + 3-Oxooctanoyl-CoA  (cytosol)
   Genes: CP022479_1_355
   KEGG R04747; MetaNetX MNXR109092

14. (S)-Hydroxyoctanoyl-CoA:NAD+ oxidoreductase, EC 1.1.1.35
   NAD + (S)-Hydroxyoctanoyl-CoA ⇌ H+ + NADH + 3-Oxooctanoyl-CoA  (cytosol)
   Genes: CP022479_1_353
   KEGG R04745; MetaNetX MNXR100544

15. rxn03796, EC 2.3.1.16, 2.3.1.9
   CoA + Benzoyl acetyl-CoA ⇌ H+ + Acetyl-CoA + Benzoyl-CoA  (cytosol)
   Genes: CP022479_1_355
   KEGG R05506; MetaNetX MNXR109642

16. Acyl-CoA:acetyl-CoA C-acyltransferase, EC 2.3.1.16, 2.3.1.9
   Acetyl-CoA + Acyl-CoA ⇌ CoA + 3-Oxoacyl-CoA  (cytosol)
   Genes: CP022479_1_355
   KEGG R00391; MetaNetX MNXR100928

17. (3S)-3-Hydroxyacyl-CoA:NAD+ oxidoreductase, EC 1.1.1.35
   NAD + (S)-3-Hydroxyacyl-CoA ⇌ H+ + NADH + 3-Oxoacyl-CoA  (cytosol)
   Genes: CP022479_1_353
   KEGG R01778; MetaNetX MNXR100551

18. Lauroyl-CoA:acetyl-CoA C-acyltransferase, EC 2.3.1.16, 2.3.1.9
   Acetyl-CoA + Lauroyl-CoA ⇌ CoA + 3-Oxotetradecanoyl-CoA  (cytosol)
   Genes: CP022479_1_355
   KEGG R03858; MetaNetX MNXR95201

19. (S)-3-Hydroxytetradecanoyl-CoA:NAD+ oxidoreductase, EC 1.1.1.35
   H+ + NADH + 3-Oxotetradecanoyl-CoA → NAD + (S)-3-Hydroxytetradecanoyl-CoA  (cytosol)
   Genes: CP022479_1_353
   KEGG R04739; MetaNetX MNXR100547

20. rxn07681, EC 2.3.1.16, 2.3.1.9
   Acetyl-CoA + OPC6-CoA ⇌ CoA + 3-Oxo-OPC8-CoA  (cytosol)
   Genes: CP022479_1_355
   KEGG R07891; MetaNetX MNXR111474

21. rxn07680, EC 1.1.1.35
   NAD + 3-Hydroxy-OPC8-CoA ⇌ H+ + NADH + 3-Oxo-OPC8-CoA  (cytosol)
   Genes: CP022479_1_353
   KEGG R07890; MetaNetX MNXR111473

22. rxn07685, EC 2.3.1.16, 2.3.1.9
   Acetyl-CoA + OPC4-CoA ⇌ CoA + 3-Oxo-OPC6-CoA  (cytosol)
   Genes: CP022479_1_355
   KEGG R07895; MetaNetX MNXR111478

23. rxn07684, EC 1.1.1.35
   NAD + 3-Hydroxy-OPC6-CoA ⇌ H+ + NADH + 3-Oxo-OPC6-CoA  (cytosol)
   Genes: CP022479_1_353
   KEGG R07894; MetaNetX MNXR111477

24. rxn07689, EC 2.3.1.16, 2.3.1.9
   Acetyl-CoA + (+)-7-Isojasmonic acid CoA ⇌ CoA + 3-Oxo-OPC4-CoA  (cytosol)
   Genes: CP022479_1_355
   KEGG R07899; MetaNetX MNXR111482

25. rxn07688, EC 1.1.1.35
   NAD + 3-Hydroxy-OPC4-CoA ⇌ H+ + NADH + 3-Oxo-OPC4-CoA  (cytosol)
   Genes: CP022479_1_353
   KEGG R07898; MetaNetX MNXR111481

26. rxn07727, EC 2.3.1.16, 2.3.1.9
   Acetyl-CoA + (4Z,7Z,10Z,13Z,16Z,19Z)-Docosahexaenoyl-CoA ⇌ CoA + (6Z,9Z,12Z,15Z,18Z,21Z)-3-Oxotetracosahexa-6,9,12,15,18,21-enoyl-CoA  (cytosol)
   Genes: CP022479_1_355
   KEGG R07937; MetaNetX MNXR111520

27. rxn07743, EC 2.3.1.16, 2.3.1.9
   Acetyl-CoA + (4Z,7Z,10Z,13Z,16Z)-Docosapentaenoyl-CoA ⇌ CoA + (6Z,9Z,12Z,15Z,18Z)-3-Oxotetracosapenta-6,9,12,15,18-enoyl-CoA  (cytosol)
   Genes: CP022479_1_355
   KEGG R07953; MetaNetX MNXR111536

28. 7-methyl-3-oxo-6-octenoyl-CoA:acetyl-CoA C-acyltransferase, EC 2.3.1.16, 2.3.1.9
   CoA + 7-Methyl-3-oxo-6-octenoyl-CoA ⇌ Acetyl-CoA + 5-Methylhex-4-enoyl-CoA  (cytosol)
   Genes: CP022479_1_355
   KEGG R08091; MetaNetX MNXR111670

29. 3-methylcrotonyl-CoA:acetyl-CoA C-acyltransferase, EC 2.3.1.16, 2.3.1.9
   CoA + 5-Methyl-3-oxo-4-hexenoyl-CoA ⇌ H+ + Acetyl-CoA + Dimethylacryloyl-CoA  (cytosol)
   Genes: CP022479_1_355
   KEGG R08095; MetaNetX MNXR111674

30. 3alpha,7alpha,24-trihydroxy-5beta-cholestanoyl-CoA:NAD+ oxidoreductase, EC 1.1.1.35
   NAD + 3alpha,7alpha,24-Trihydroxy-5beta-cholestanoyl-CoA ⇌ H+ + NADH + 3alpha,7alpha-Dihydroxy-5beta-24-oxocholestanoyl-CoA  (cytosol)
   Genes: CP022479_1_353
   KEGG R04810; MetaNetX MNXR109134

31. acetyl-CoA C-acyltransferase, putative / 3-ketoacyl-CoA thiolase, putative, EC 2.3.1.16, 2.3.1.9
   CoA + 3alpha,7alpha-Dihydroxy-5beta-24-oxocholestanoyl-CoA → Propionyl-CoA + Chenodeoxyglycocholoyl-CoA  (cytosol)
   Genes: CP022479_1_355

32. 3alpha,7alpha,12alpha,24-tetrahydroxy-5beta-cholestanoyl-CoA:NAD+ oxidoreductase, EC 1.1.1.35
   NAD + 3alpha,7alpha,12alpha,24-Tetrahydroxy-5beta-cholestanoyl-CoA ⇌ H+ + NADH + 3alpha,7alpha,12alpha-Trihydroxy-5beta-24-oxocholestanoyl-CoA  (cytosol)
   Genes: CP022479_1_353
   KEGG R04812; MetaNetX MNXR109136

33. 3alpha,7alpha,12alpha,24-tetrahydroxy-5beta-cholestanoyl-CoA:NAD+ oxidoreductase, EC 1.1.1.35
   NAD + (24R,25R)-3alpha,7alpha,12alpha,24-Tetrahydroxy-5beta-cholestan-26- oyl-CoA ⇌ H+ + NADH + 3alpha,7alpha,12alpha-Trihydroxy-5beta-24-oxocholestanoyl-CoA  (cytosol)
   Genes: CP022479_1_353

34. (3S)-3-Hydroxyacyl-CoA:NAD+ oxidoreductase, EC 1.1.1.35
   NAD + (Hydroxymethylphenyl)succinyl-CoA ⇌ H+ + NADH + Benzoylsuccinyl-CoA  (cytosol)
   Genes: CP022479_1_353
   KEGG R05575; MetaNetX MNXR109693

35. (S)-3-hydroxyacyl-CoA:NAD+ oxidoreductase, EC 1.1.1.35
   H+ + NADH + 3-Oxoadipyl-CoA → NAD + (3S)-3-Hydroxyadipyl-CoA  (cytosol)
   Genes: CP022479_1_353
   KEGG R06941; MetaNetX MNXR100555

36. 3-hydroxy-5-methylhex-4-enoyl-CoA:NAD+ oxidoreductase, EC 1.1.1.35
   NAD + 3-Hydroxy-5-methylhex-4-enoyl-CoA ⇌ H+ + NADH + 5-Methyl-3-oxo-4-hexenoyl-CoA  (cytosol)
   Genes: CP022479_1_353
   KEGG R08094; MetaNetX MNXR111673

37. 3-hydroxyacyl-CoA dehydrogenase (3-oxooctadecanoyl-CoA), EC 1.1.1.35
   NAD + (S)-3-Hydroxyoctadecanoyl-CoA → H+ + NADH + 3-Oxostearoyl-CoA  (cytosol)
   Genes: CP022479_1_353

38. 3-ketoacyl-CoA thiolase, EC 2.3.1.16, 2.3.1.9
   CoA + 3-Oxostearoyl-CoA → H+ + Acetyl-CoA + Palmitoyl-CoA  (cytosol)
   Genes: CP022479_1_355

39. 3-Hydroxy-2-methylpropanoate:NAD+ oxidoreductase, EC 1.1.1.35
   NAD + (2R)-3-hydroxy-2-methylpropanoate ⇌ H+ + NADH + (2S)-2-methyl-3-oxopropanoate  (cytosol)
   Genes: CP022479_1_353

Subsystem: 2-methylpropene degradation